# Metabolic pathways - Bombyx mori (domestic silkworm) (part 2 of 10)
KEGG pathway bmor01100
Organism: Bombyx mori (domestic silkworm) (Eukaryotes > Animals > Insects > Lepidoptera)
Projected from a reference pathway through KEGG orthologs, so not all of it need apply to this organism.

## Citrate cycle (TCA cycle, Krebs cycle) (module M00009, complete in this genome)
Step 4: 2-Oxoglutarate + Enzyme N6-(lipoyl)lysine => [Dihydrolipoyllysine-residue succinyltransferase] S-succinyldihydrolipoyllysine. 2-Oxoglutarate + Thiamin diphosphate <=> 3-Carboxy-1-hydroxypropyl-ThPP + CO2 (R00621, EC 1.2.4.2). Catalysed by 2-oxoglutarate dehydrogenase E1 component: Nc73EF (101736848), 101737329. Then: 3-Carboxy-1-hydroxypropyl-ThPP + Enzyme N6-(lipoyl)lysine <=> [Dihydrolipoyllysine-residue succinyltransferase] S-succinyldihydrolipoyllysine + Thiamin diphosphate (R03316, EC 1.2.4.2). Catalysed by 2-oxoglutarate dehydrogenase E1 component: Nc73EF, 101737329. Alternatively: 2-Oxoglutarate + Enzyme N6-(lipoyl)lysine <=> [Dihydrolipoyllysine-residue succinyltransferase] S-succinyldihydrolipoyllysine + CO2 (R01700, EC 1.2.4.2). Catalysed by 2-oxoglutarate dehydrogenase E1 component: Nc73EF, 101737329.
Step 5: [Dihydrolipoyllysine-residue succinyltransferase] S-succinyldihydrolipoyllysine => Succinyl-CoA + Enzyme N6-(dihydrolipoyl)lysine. Succinyl-CoA + Enzyme N6-(dihydrolipoyl)lysine <=> CoA + [Dihydrolipoyllysine-residue succinyltransferase] S-succinyldihydrolipoyllysine (R02570, EC 2.3.1.61). Catalysed by 2-oxoglutarate dehydrogenase E2 component (dihydrolipoamide succinyltransferase): 101736268, 101740619.
Step 6: Enzyme N6-(dihydrolipoyl)lysine <=> Enzyme N6-(lipoyl)lysine. Enzyme N6-(dihydrolipoyl)lysine + NAD+ <=> Enzyme N6-(lipoyl)lysine + NADH + H+ (R07618, EC 1.8.1.4). Catalysed by dihydrolipoyl dehydrogenase: DLDH (692608).
Step 7: Succinyl-CoA <=> Succinate. GTP + Succinate + CoA <=> GDP + Orthophosphate + Succinyl-CoA (R00432, EC 6.2.1.4). Catalysed by succinyl-CoA synthetase alpha subunit: 101735810, 101739881; succinyl-CoA synthetase beta subunit: ScsbetaG (101740061), ScsbetaA (101744373). Alternatively: ITP + Succinate + CoA <=> IDP + Orthophosphate + Succinyl-CoA (R00727, EC 6.2.1.4). Catalysed by succinyl-CoA synthetase alpha subunit: 101735810, 101739881; succinyl-CoA synthetase beta subunit: ScsbetaG, ScsbetaA.
Step 8: Succinate <=> Fumarate. Quinone + Succinate <=> Hydroquinone + Fumarate (R02164, EC 1.3.5.1). Catalysed by succinate dehydrogenase (ubiquinone) flavoprotein subunit: SdhA (101735811), 101739338; succinate dehydrogenase (ubiquinone) iron-sulfur subunit: 101744970, 101746165; succinate dehydrogenase (ubiquinone) cytochrome b560 subunit: 101742176, 110386417; succinate dehydrogenase (ubiquinone) membrane anchor subunit: SdhD (101737567).
Step 9: Fumarate <=> (S)-Malate. (S)-Malate <=> Fumarate + H2O (R01082, EC 4.2.1.2). Catalysed by fumarate hydratase, class II: 101744897.
Step 10: (S)-Malate <=> Oxaloacetate. (S)-Malate + NAD+ <=> Oxaloacetate + NADH + H+ (R00342, EC 1.1.1.37). Catalysed by malate dehydrogenase: Mdh1 (692952); malate dehydrogenase: Mdh2 (101736985), 101740981, 101741175, 101746906.

## Pentose phosphate pathway (Pentose phosphate cycle) (module M00004, complete in this genome)
Step 1: beta-D-Glucose 6-phosphate <=> D-Glucono-1,5-lactone 6-phosphate. beta-D-Glucose 6-phosphate + NADP+ <=> D-Glucono-1,5-lactone 6-phosphate + NADPH + H+ (R02736, EC 1.1.1.363, 1.1.1.49). Catalysed by glucose-6-phosphate 1-dehydrogenase: Zw (101746394). Alternatively: beta-D-Glucose 6-phosphate + NAD+ <=> D-Glucono-1,5-lactone 6-phosphate + NADH + H+ (R10907, EC 1.1.1.363). Catalysed by glucose-6-phosphate 1-dehydrogenase: Zw.
Step 2: D-Glucono-1,5-lactone 6-phosphate <=> 6-Phospho-D-gluconate. D-Glucono-1,5-lactone 6-phosphate + H2O <=> 6-Phospho-D-gluconate (R02035, EC 3.1.1.31). Catalysed by 6-phosphogluconolactonase: 6pgl (100037442).
Step 3: 6-Phospho-D-gluconate <=> D-Ribulose 5-phosphate. 6-Phospho-D-gluconate + NADP+ <=> D-Ribulose 5-phosphate + CO2 + NADPH + H+ (R01528, EC 1.1.1.44). Catalysed by 6-phosphogluconate dehydrogenase: Pgd (733113). Alternatively: 6-Phospho-D-gluconate + NAD+ <=> D-Ribulose 5-phosphate + CO2 + NADH + H+ (R10221, EC 1.1.1.343). Catalysed by 6-phosphogluconate dehydrogenase: Pgd.
Step 4: D-Ribulose 5-phosphate <=> D-Xylulose 5-phosphate (R01529, EC 5.1.3.1). Catalysed by ribulose-phosphate 3-epimerase: Rpe (101741451).
Step 5: From the product of step 3: D-Ribulose 5-phosphate <=> D-Ribose 5-phosphate. D-Ribose 5-phosphate <=> D-Ribulose 5-phosphate (R01056, EC 5.3.1.6). Catalysed by ribose 5-phosphate isomerase A: Rpi (110384695).
Step 6: D-Ribose 5-phosphate + D-Xylulose 5-phosphate <=> Sedoheptulose 7-phosphate + D-Glyceraldehyde 3-phosphate. Sedoheptulose 7-phosphate + D-Glyceraldehyde 3-phosphate <=> D-Ribose 5-phosphate + D-Xylulose 5-phosphate (R01641, EC 2.2.1.1). Catalysed by transketolase: 692848.
Step 7: Sedoheptulose 7-phosphate + D-Glyceraldehyde 3-phosphate <=> D-Erythrose 4-phosphate + D-Fructose 6-phosphate (R08575, EC 2.2.1.2). Catalysed by transaldolase: Taldo (733132).
Step 8: D-Erythrose 4-phosphate + D-Xylulose 5-phosphate <=> D-Fructose 6-phosphate + D-Glyceraldehyde 3-phosphate. D-Fructose 6-phosphate + D-Glyceraldehyde 3-phosphate <=> D-Erythrose 4-phosphate + D-Xylulose 5-phosphate (R01067, EC 2.2.1.1). Catalysed by transketolase: 692848.
Step 9: D-Fructose 6-phosphate <=> alpha-D-Glucose 6-phosphate. alpha-D-Glucose 6-phosphate <=> D-Fructose 6-phosphate (R13199, EC 5.3.1.9). Catalysed by glucose-6-phosphate isomerase: Pgi (778462).
Step 10: alpha-D-Glucose 6-phosphate <=> beta-D-Glucose 6-phosphate (R02739, EC 5.1.3.15, 5.3.1.9). Catalysed by glucose-6-phosphate 1-epimerase: 101736196; glucose-6-phosphate isomerase: Pgi.

## Glycolysis (Embden-Meyerhof pathway), glucose => pyruvate (module M00001, complete in this genome)
Step 1: alpha-D-Glucose <=> alpha-D-Glucose 6-phosphate. ATP + alpha-D-Glucose <=> ADP + alpha-D-Glucose 6-phosphate (R01786, EC 2.7.1.1). Catalysed by hexokinase: 101744254, Hex-A (101745054), 119630683. Alternatively: alpha-D-Glucose + ADP <=> alpha-D-Glucose 6-phosphate + AMP (R09085, EC 2.7.1.147). Catalysed by ADP-dependent glucokinase: 101746527.
Step 2: alpha-D-Glucose 6-phosphate <=> D-Fructose 6-phosphate. Reaction R13199 (Pgi), as in step 9 of module M00004.
Step 3: D-Fructose 6-phosphate <=> D-Fructose 1,6-bisphosphate. ATP + D-Fructose 6-phosphate <=> ADP + D-Fructose 1,6-bisphosphate (R00756, EC 2.7.1.11). Catalysed by 6-phosphofructokinase 1: Pfk (101745490).
Step 4: D-Fructose 1,6-bisphosphate <=> Glycerone phosphate + D-Glyceraldehyde 3-phosphate (R01068, EC 4.1.2.13). Catalysed by fructose-bisphosphate aldolase, class I: 101743550, Ald1 (778467).
Step 5: Glycerone phosphate <=> D-Glyceraldehyde 3-phosphate. D-Glyceraldehyde 3-phosphate <=> Glycerone phosphate (R01015, EC 5.3.1.1). Catalysed by triosephosphate isomerase (TIM): Tpi (100146104).
Step 6: D-Glyceraldehyde 3-phosphate <=> 3-Phospho-D-glyceroyl phosphate. D-Glyceraldehyde 3-phosphate + Orthophosphate + NAD+ <=> 3-Phospho-D-glyceroyl phosphate + NADH + H+ (R01061, EC 1.2.1.12). Catalysed by glyceraldehyde 3-phosphate dehydrogenase (phosphorylating): 692786.
Step 7: 3-Phospho-D-glyceroyl phosphate <=> 3-Phospho-D-glycerate. ATP + 3-Phospho-D-glycerate <=> ADP + 3-Phospho-D-glyceroyl phosphate (R01512, EC 2.7.2.3). Catalysed by phosphoglycerate kinase: Pgk (101739645).
Step 8: 3-Phospho-D-glycerate <=> 2-Phospho-D-glycerate. 2-Phospho-D-glycerate <=> 3-Phospho-D-glycerate (R01518, EC 5.4.2.11). Catalysed by 2,3-bisphosphoglycerate-dependent phosphoglycerate mutase: Pglym (693076).
Step 9: 2-Phospho-D-glycerate <=> Phosphoenolpyruvate. 2-Phospho-D-glycerate <=> Phosphoenolpyruvate + H2O (R00658, EC 4.2.1.11). Catalysed by enolase 1/2/3: Eno (100037426), 105841813.
Step 10: Phosphoenolpyruvate <=> Pyruvate. ATP + Pyruvate <=> ADP + Phosphoenolpyruvate (R00200, EC 2.7.1.40). Catalysed by pyruvate kinase: 101737082, 101741940, 101742086, 101743678.

## De novo purine biosynthesis, PRPP + glutamine => IMP (module M00048, complete in this genome)
Step 1: 5-Phospho-alpha-D-ribose 1-diphosphate + L-Glutamine <=> 5-Phosphoribosylamine. 5-Phosphoribosylamine + Diphosphate + L-Glutamate <=> L-Glutamine + 5-Phospho-alpha-D-ribose 1-diphosphate + H2O (R01072, EC 2.4.2.14). Catalysed by amidophosphoribosyltransferase: 101744993.
Step 2: 5-Phosphoribosylamine <=> 5'-Phosphoribosylglycinamide. ATP + 5-Phosphoribosylamine + Glycine <=> ADP + Orthophosphate + 5'-Phosphoribosylglycinamide (R04144, EC 6.3.4.13). Catalysed by phosphoribosylamine--glycine ligase / phosphoribosylglycinamide formyltransferase / phosphoribosylformylglycinamidine cyclo-ligase: Gart (101744981).
Step 3: 5'-Phosphoribosylglycinamide <=> 5'-Phosphoribosyl-N-formylglycinamide. 10-Formyltetrahydrofolate + 5'-Phosphoribosylglycinamide <=> Tetrahydrofolate + 5'-Phosphoribosyl-N-formylglycinamide (R04325, EC 2.1.2.2). Catalysed by phosphoribosylamine--glycine ligase / phosphoribosylglycinamide formyltransferase / phosphoribosylformylglycinamidine cyclo-ligase: Gart.
Step 4: 5'-Phosphoribosyl-N-formylglycinamide <=> 2-(Formamido)-N1-(5'-phosphoribosyl)acetamidine. ATP + 5'-Phosphoribosyl-N-formylglycinamide + L-Glutamine + H2O <=> ADP + Orthophosphate + 2-(Formamido)-N1-(5'-phosphoribosyl)acetamidine + L-Glutamate (R04463, EC 6.3.5.3). Catalysed by phosphoribosylformylglycinamidine synthase: Pfas (101735940).
Step 5: 2-(Formamido)-N1-(5'-phosphoribosyl)acetamidine <=> Aminoimidazole ribotide. ATP + 2-(Formamido)-N1-(5'-phosphoribosyl)acetamidine <=> ADP + Orthophosphate + Aminoimidazole ribotide (R04208, EC 6.3.3.1). Catalysed by phosphoribosylamine--glycine ligase / phosphoribosylglycinamide formyltransferase / phosphoribosylformylglycinamidine cyclo-ligase: Gart.
Step 6: Aminoimidazole ribotide <=> 5-Carboxyamino-1-(5-phospho-D-ribosyl)imidazole. Reaction R07404. No gene is listed for this step.
Step 7: 5-Carboxyamino-1-(5-phospho-D-ribosyl)imidazole <=> 1-(5-Phospho-D-ribosyl)-5-amino-4-imidazolecarboxylate. Reaction R07405. No gene is listed for this step.
* Alternative to steps 6-7: Aminoimidazole ribotide <=> 1-(5-Phospho-D-ribosyl)-5-amino-4-imidazolecarboxylate. 1-(5-Phospho-D-ribosyl)-5-amino-4-imidazolecarboxylate <=> Aminoimidazole ribotide + CO2 (R04209, EC 4.1.1.21). Catalysed by phosphoribosylaminoimidazole carboxylase / phosphoribosylaminoimidazole-succinocarboxamide synthase: Paics (732910).
Step 8: 1-(5-Phospho-D-ribosyl)-5-amino-4-imidazolecarboxylate <=> 1-(5'-Phosphoribosyl)-5-amino-4-(N-succinocarboxamide)-imidazole. ATP + 1-(5-Phospho-D-ribosyl)-5-amino-4-imidazolecarboxylate + L-Aspartate <=> ADP + Orthophosphate + 1-(5'-Phosphoribosyl)-5-amino-4-(N-succinocarboxamide)-imidazole (R04591, EC 6.3.2.6). Catalysed by phosphoribosylaminoimidazole carboxylase / phosphoribosylaminoimidazole-succinocarboxamide synthase: Paics.
Step 9: 1-(5'-Phosphoribosyl)-5-amino-4-(N-succinocarboxamide)-imidazole <=> 1-(5'-Phosphoribosyl)-5-amino-4-imidazolecarboxamide. 1-(5'-Phosphoribosyl)-5-amino-4-(N-succinocarboxamide)-imidazole <=> Fumarate + 1-(5'-Phosphoribosyl)-5-amino-4-imidazolecarboxamide (R04559, EC 4.3.2.2). Catalysed by adenylosuccinate lyase: Adsl (101737927).
Step 10: 1-(5'-Phosphoribosyl)-5-amino-4-imidazolecarboxamide <=> 1-(5'-Phosphoribosyl)-5-formamido-4-imidazolecarboxamide. 10-Formyltetrahydrofolate + 1-(5'-Phosphoribosyl)-5-amino-4-imidazolecarboxamide <=> Tetrahydrofolate + 1-(5'-Phosphoribosyl)-5-formamido-4-imidazolecarboxamide (R04560, EC 2.1.2.3). Catalysed by phosphoribosylaminoimidazolecarboxamide formyltransferase / IMP cyclohydrolase: 101741082.
Step 11: 1-(5'-Phosphoribosyl)-5-formamido-4-imidazolecarboxamide <=> IMP. IMP + H2O <=> 1-(5'-Phosphoribosyl)-5-formamido-4-imidazolecarboxamide (R01127, EC 3.5.4.10). Catalysed by phosphoribosylaminoimidazolecarboxamide formyltransferase / IMP cyclohydrolase: 101741082.

## Lysine degradation, lysine => saccharopine => acetoacetyl-CoA (module M00032, complete in this genome)
Step 1: L-Lysine <=> N6-(L-1,3-Dicarboxypropyl)-L-lysine. N6-(L-1,3-Dicarboxypropyl)-L-lysine + NADP+ + H2O <=> L-Lysine + 2-Oxoglutarate + NADPH + H+ (R00716, EC 1.5.1.8). Catalysed by alpha-aminoadipic semialdehyde synthase: LKRSDH (101743783).
Step 2: N6-(L-1,3-Dicarboxypropyl)-L-lysine <=> L-2-Aminoadipate 6-semialdehyde. N6-(L-1,3-Dicarboxypropyl)-L-lysine + NAD+ + H2O <=> L-Glutamate + L-2-Aminoadipate 6-semialdehyde + NADH + H+ (R02313, EC 1.5.1.9). Catalysed by alpha-aminoadipic semialdehyde synthase: LKRSDH.
Step 3: L-2-Aminoadipate 6-semialdehyde <=> L-2-Aminoadipate. L-2-Aminoadipate 6-semialdehyde + NAD+ + H2O <=> L-2-Aminoadipate + NADH + H+ (R03102, EC 1.2.1.31). Catalysed by aldehyde dehydrogenase family 7 member A1: Aldh7A1 (101735616). Alternatively: L-2-Aminoadipate 6-semialdehyde + NADP+ + H2O <=> L-2-Aminoadipate + NADPH + H+ (R03103, EC 1.2.1.31). Catalysed by aldehyde dehydrogenase family 7 member A1: Aldh7A1.
Step 4: L-2-Aminoadipate <=> 2-Oxoadipate. L-2-Aminoadipate + 2-Oxoglutarate <=> 2-Oxoadipate + L-Glutamate (R01939, EC 2.6.1.39). Catalysed by kynurenine/2-aminoadipate aminotransferase: 101738563.
Step 5: 2-Oxoadipate + Enzyme N6-(lipoyl)lysine => [Dihydrolipoyllysine-residue succinyltransferase] S-glutaryldihydrolipoyllysine. 2-Oxoadipate + Enzyme N6-(lipoyl)lysine <=> [Dihydrolipoyllysine-residue succinyltransferase] S-glutaryldihydrolipoyllysine + CO2 (R01940, EC 1.2.4.-). Catalysed by 2-oxoadipate dehydrogenase E1 component: 101740126. Alternatively: 2-Oxoadipate + Thiamin diphosphate <=> 4-Carboxy-1-hydroxybutyryl-ThPP + CO2 (R13166, EC 1.2.4.-). Catalysed by 2-oxoadipate dehydrogenase E1 component: 101740126. Then: 4-Carboxy-1-hydroxybutyryl-ThPP + Enzyme N6-(lipoyl)lysine <=> [Dihydrolipoyllysine-residue succinyltransferase] S-glutaryldihydrolipoyllysine + Thiamin diphosphate (R13167, EC 1.2.4.-). Catalysed by 2-oxoadipate dehydrogenase E1 component: 101740126.
Step 6: [Dihydrolipoyllysine-residue succinyltransferase] S-glutaryldihydrolipoyllysine => Glutaryl-CoA. Glutaryl-CoA + Enzyme N6-(dihydrolipoyl)lysine <=> CoA + [Dihydrolipoyllysine-residue succinyltransferase] S-glutaryldihydrolipoyllysine (R02571, EC 2.3.1.61). Catalysed by 2-oxoglutarate dehydrogenase E2 component (dihydrolipoamide succinyltransferase): 101736268, 101740619.
* Alternative to steps 5-6: 2-Oxoadipate <=> Glutaryl-CoA. 2-Oxoadipate + CoA + NAD+ <=> Glutaryl-CoA + CO2 + NADH + H+ (R01933, EC 1.2.1.-). Catalysed by dihydrolipoyl dehydrogenase: DLDH; 2-oxoglutarate dehydrogenase E2 component (dihydrolipoamide succinyltransferase): 101736268, 101740619; 2-oxoadipate dehydrogenase E1 component: 101740126.
Step 7: New starting compound: Enzyme N6-(dihydrolipoyl)lysine <=> Enzyme N6-(lipoyl)lysine. Reaction R07618 (DLDH), as in step 6 of module M00009.
Step 8: From the product of step 6: Glutaryl-CoA <=> Crotonoyl-CoA. Glutaryl-CoA + Electron-transferring flavoprotein <=> Crotonoyl-CoA + Reduced electron-transferring flavoprotein + CO2 (R02488, EC 1.3.8.6). Catalysed by glutaryl-CoA dehydrogenase: 101747228.
Step 9: Crotonoyl-CoA <=> (S)-3-Hydroxybutanoyl-CoA. Reaction R03026 (Echs1, Mtpalpha), as in step 26 of module M00087.
Step 10: (S)-3-Hydroxybutanoyl-CoA <=> Acetoacetyl-CoA. Reaction R01975 (3HCD, 732951), as in step 27 of module M00087.

## Leucine degradation, leucine => acetoacetate + acetyl-CoA (module M00036, complete in this genome)
Step 1: L-Leucine <=> 4-Methyl-2-oxopentanoate. L-Leucine + 2-Oxoglutarate <=> 4-Methyl-2-oxopentanoate + L-Glutamate (R01090, EC 2.6.1.42). Catalysed by branched-chain amino acid aminotransferase: Bcat (101736408).
Step 2: 4-Methyl-2-oxopentanoate + Enzyme N6-(lipoyl)lysine => [Dihydrolipoyllysine-residue (2-methylpropanoyl)transferase] S-(3-methylbutanoyl)dihydrolipoyllysine. 4-Methyl-2-oxopentanoate + Thiamin diphosphate <=> 3-Methyl-1-hydroxybutyl-ThPP + CO2 (R07601, EC 1.2.4.4). Catalysed by 2-oxoisovalerate dehydrogenase E1 component subunit alpha: BckdhA (101746491); 2-oxoisovalerate dehydrogenase E1 component subunit beta: BckdhB (101739671). Then: 3-Methyl-1-hydroxybutyl-ThPP + Enzyme N6-(lipoyl)lysine <=> [Dihydrolipoyllysine-residue (2-methylpropanoyl)transferase] S-(3-methylbutanoyl)dihydrolipoyllysine + Thiamin diphosphate (R07602, EC 1.2.4.4). Catalysed by 2-oxoisovalerate dehydrogenase E1 component subunit alpha: BckdhA; 2-oxoisovalerate dehydrogenase E1 component subunit beta: BckdhB.
Step 3: [Dihydrolipoyllysine-residue (2-methylpropanoyl)transferase] S-(3-methylbutanoyl)dihydrolipoyllysine <=> 3-Methylbutanoyl-CoA + Enzyme N6-(dihydrolipoyl)lysine. 3-Methylbutanoyl-CoA + Enzyme N6-(dihydrolipoyl)lysine <=> CoA + [Dihydrolipoyllysine-residue (2-methylpropanoyl)transferase] S-(3-methylbutanoyl)dihydrolipoyllysine (R04097, EC 2.3.1.168). Catalysed by 2-oxoisovalerate dehydrogenase E2 component (dihydrolipoyl transacylase): Dbct (101737060).
Step 4: Enzyme N6-(dihydrolipoyl)lysine <=> Enzyme N6-(lipoyl)lysine. Reaction R07618 (DLDH), as in step 6 of module M00009.
Step 5: From the product of step 3: 3-Methylbutanoyl-CoA <=> 3-Methylcrotonyl-CoA. 3-Methylbutanoyl-CoA + FAD <=> 3-Methylcrotonyl-CoA + FADH2 (R04095, EC 1.3.8.4, 1.3.8.7). Catalysed by acyl-CoA dehydrogenase: Mcad; isovaleryl-CoA dehydrogenase: Ivd (100190958).
Step 6: 3-Methylcrotonyl-CoA <=> 3-Methylglutaconyl-CoA. ATP + 3-Methylcrotonyl-CoA + HCO3- <=> ADP + Orthophosphate + 3-Methylglutaconyl-CoA (R04138, EC 6.4.1.4). Catalysed by 3-methylcrotonyl-CoA carboxylase alpha subunit: Mccc1 (101746892); 3-methylcrotonyl-CoA carboxylase beta subunit: Mccc2 (101744540).
Step 7: 3-Methylglutaconyl-CoA <=> (S)-3-Hydroxy-3-methylglutaryl-CoA. (S)-3-Hydroxy-3-methylglutaryl-CoA <=> 3-Methylglutaconyl-CoA + H2O (R02085, EC 4.2.1.18). Catalysed by methylglutaconyl-CoA hydratase: 101737137.
Step 8: (S)-3-Hydroxy-3-methylglutaryl-CoA <=> Acetoacetate. (S)-3-Hydroxy-3-methylglutaryl-CoA <=> Acetyl-CoA + Acetoacetate (R01360, EC 4.1.3.4). Catalysed by hydroxymethylglutaryl-CoA lyase: Hmgc (692821).

## Gluconeogenesis, oxaloacetate => fructose-6P (module M00003, complete in this genome)
Step 1: Oxaloacetate <=> Phosphoenolpyruvate. GTP + Oxaloacetate <=> GDP + Phosphoenolpyruvate + CO2 (R00431, EC 4.1.1.32). Catalysed by phosphoenolpyruvate carboxykinase (GTP): 733130. Alternatively: ITP + Oxaloacetate <=> IDP + Phosphoenolpyruvate + CO2 (R00726, EC 4.1.1.32). Catalysed by phosphoenolpyruvate carboxykinase (GTP): 733130.
Step 2: Phosphoenolpyruvate <=> 2-Phospho-D-glycerate. Reaction R00658 (Eno, 105841813), as in step 9 of module M00001.
Step 3: 2-Phospho-D-glycerate <=> 3-Phospho-D-glycerate. Reaction R01518 (Pglym), as in step 8 of module M00001.
Step 4: 3-Phospho-D-glycerate <=> 3-Phospho-D-glyceroyl phosphate. Reaction R01512 (Pgk), as in step 7 of module M00001.
Step 5: 3-Phospho-D-glyceroyl phosphate <=> D-Glyceraldehyde 3-phosphate. Reaction R01061 (692786), as in step 6 of module M00001.
Step 6: D-Glyceraldehyde 3-phosphate <=> Glycerone phosphate. Reaction R01015 (Tpi), as in step 5 of module M00001.
Step 7: Glycerone phosphate + D-Glyceraldehyde 3-phosphate <=> D-Fructose 1,6-bisphosphate. Reaction R01068 (101743550, Ald1), as in step 4 of module M00001.
Step 8: D-Fructose 1,6-bisphosphate <=> D-Fructose 6-phosphate. D-Fructose 1,6-bisphosphate + H2O <=> D-Fructose 6-phosphate + Orthophosphate (R00762, EC 3.1.3.11). Catalysed by fructose-1,6-bisphosphatase I: fbp (732915).

## Adenine ribonucleotide degradation, AMP => Urate (module M00958, complete in this genome)
Step 1: AMP <=> IMP. AMP + H2O <=> IMP + Ammonia (R00181, EC 3.5.4.6). Catalysed by AMP deaminase: 101746046, 101746189.
Step 2: IMP <=> Inosine. IMP + H2O <=> Inosine + Orthophosphate (R01126, EC 3.1.3.5). Catalysed by 5'-nucleotidase: 101741806, Nt5b (101744387).
Step 3: From the substrate of step 1: AMP <=> Adenosine. AMP + H2O <=> Adenosine + Orthophosphate (R00183, EC 3.1.3.5). Catalysed by 5'-nucleotidase: 101741806, Nt5b.
Step 4: Adenosine <=> Inosine. Adenosine + H2O <=> Inosine + Ammonia (R01560, EC 3.5.4.4). Catalysed by adenosine deaminase CECR1: Adgf (100125606), 101735656, 101742842, 101742985.
Step 5: Inosine <=> Hypoxanthine. Inosine + Orthophosphate <=> Hypoxanthine + alpha-D-Ribose 1-phosphate (R01863, EC 2.4.2.1). Catalysed by purine-nucleoside phosphorylase: 101736818.
Step 6: Hypoxanthine <=> Xanthine. Hypoxanthine + NAD+ + H2O <=> Xanthine + NADH + H+ (R01768, EC 1.17.1.4). Catalysed by xanthine dehydrogenase/oxidase: Aox2 (100126537), Aox1 (100126538), 101736569, 101738209, 101738479, 101738607, 101738746, 101739179, 101741112, ry (692751), Xdh2 (692757). Alternatively: Hypoxanthine + Oxygen + H2O <=> Xanthine + Hydrogen peroxide (R01769, EC 1.17.3.2). Catalysed by xanthine dehydrogenase/oxidase: Aox2, Aox1, 101736569, 101738209, 101738479, 101738607, 101738746, 101739179, 101741112, ry, Xdh2.
Step 7: Xanthine <=> Urate. Xanthine + NAD+ + H2O <=> Urate + NADH + H+ (R02103, EC 1.17.1.4). Catalysed by xanthine dehydrogenase/oxidase: Aox2, Aox1, 101736569, 101738209, 101738479, 101738607, 101738746, 101739179, 101741112, ry, Xdh2. Alternatively: Xanthine + H2O + Oxygen <=> Urate + Hydrogen peroxide (R02107, EC 1.17.3.2). Catalysed by xanthine dehydrogenase/oxidase: Aox2, Aox1, 101736569, 101738209, 101738479, 101738607, 101738746, 101739179, 101741112, ry, Xdh2.

## Deoxyribonucleotide biosynthesis, ADP/GDP/CDP/UDP => dATP/dGTP/dCTP/dUTP (module M00053, complete in this genome)
Step 1: ADP <=> dADP. dADP + Thioredoxin disulfide + H2O <=> Thioredoxin + ADP (R02017, EC 1.17.4.1). Catalysed by ribonucleoside-diphosphate reductase subunit M1: RnrL (101741714); ribonucleoside-diphosphate reductase subunit M2: RnrS (100873153).
Step 2: dADP <=> dATP. ATP + dADP <=> ADP + dATP (R01137, EC 2.7.4.6). Catalysed by nucleoside-diphosphate kinase: awd (100101186), 101736725, nmdyn-D7 (101737075), 101739864.
Step 3: New starting compound: GDP <=> dGDP. dGDP + Thioredoxin disulfide + H2O <=> GDP + Thioredoxin (R02019, EC 1.17.4.1). Catalysed by ribonucleoside-diphosphate reductase subunit M1: RnrL; ribonucleoside-diphosphate reductase subunit M2: RnrS.
Step 4: dGDP <=> dGTP. ATP + dGDP <=> ADP + dGTP (R01857, EC 2.7.4.6). Catalysed by nucleoside-diphosphate kinase: awd, 101736725, nmdyn-D7, 101739864.
Step 5: New starting compound: CDP <=> dCDP. dCDP + Thioredoxin disulfide + H2O <=> Thioredoxin + CDP (R02024, EC 1.17.4.1). Catalysed by ribonucleoside-diphosphate reductase subunit M1: RnrL; ribonucleoside-diphosphate reductase subunit M2: RnrS.
Step 6: dCDP <=> dCTP. ATP + dCDP <=> ADP + dCTP (R02326, EC 2.7.4.6). Catalysed by nucleoside-diphosphate kinase: awd, 101736725, nmdyn-D7, 101739864.
Step 7: New starting compound: UDP <=> dUDP. dUDP + Thioredoxin disulfide + H2O <=> Thioredoxin + UDP (R02018, EC 1.17.4.1). Catalysed by ribonucleoside-diphosphate reductase subunit M1: RnrL; ribonucleoside-diphosphate reductase subunit M2: RnrS.
Step 8: dUDP <=> dUTP. ATP + dUDP <=> ADP + dUTP (R02331, EC 2.7.4.6). Catalysed by nucleoside-diphosphate kinase: awd, 101736725, nmdyn-D7, 101739864.

## Glucuronate pathway (uronate pathway) (module M00014, complete in this genome)
Step 1: UDP-glucose <=> UDP-glucuronate. UDP-glucose + H2O + 2 NAD+ <=> UDP-glucuronate + 2 NADH + 2 H+ (R00286, EC 1.1.1.22). Catalysed by UDPglucose 6-dehydrogenase: sgl (101740272).
Step 2: UDP-glucuronate <=> beta-D-Glucuronoside. UDP-glucuronate + ROH <=> UDP + beta-D-Glucuronoside (R01383, EC 2.4.1.17). Catalysed by glucuronosyltransferase: Ugt2 (100174975), Ugt (100216349), UGT10287A (100500755), UGT10287B (100500756), UGT10289B (100500757), UGT10100 (100500758), UGT10288 (100500763), UGT33D2 (100862802), UGT33D3 (100862803), UGT33D6 (100862804), UGT33K1 (100862805), UGT33N1 (100862806), UGT33Q1 (100862807), UGT33R1 (100862808), UGT340C1 (100862809), UGT340C2 (100862810), UGT39C1 (100862811), 100862812, 100862813, UGT40B4 (100862814), UGT41A2 (100862815), UGT41A3 (100862816), UGT42A1 (100862817), UGT42A2 (100862818), UGT43B1 (100862819), UGT44A1 (100862820), UGT46A2 (100862821), 100862822, UGT47A1 (100862823), UGT013830 (100862828), UGT39B1 (100862830), UGT33D7 (100862841), UGT33R2 (100862842), UGT41A1 (100862843), UGT33D5 (100862845), UGT42B1 (101739741), UGT40A1 (692593), 732962.
Step 3: beta-D-Glucuronoside <=> D-Glucuronate. H2O + beta-D-Glucuronoside <=> D-Glucuronate + Alcohol (R01478, EC 3.2.1.31). Catalysed by beta-glucuronidase: 101736859.
Step 4: D-Glucuronate <=> L-Gulonate. L-Gulonate + NADP+ <=> D-Glucuronate + NADPH + H+ (R01481, EC 1.1.1.2). Catalysed by alcohol dehydrogenase (NADP+): 101746883.
Step 5: L-Gulonate <=> 3-Dehydro-L-gulonate. L-Gulonate + NAD+ <=> 3-Dehydro-L-gulonate + NADH + H+ (R02640, EC 1.1.1.45). Catalysed by L-gulonate 3-dehydrogenase: Had1 (101740023).
Step 6: 3-Dehydro-L-gulonate <=> L-Xylulose. Reaction R01905. No gene is listed for this step.
Step 7: L-Xylulose <=> Xylitol. Xylitol + NADP+ <=> L-Xylulose + NADPH + H+ (R01904, EC 1.1.1.10). Catalysed by L-xylulose reductase: 101737103, 732969.
Step 8: Xylitol <=> D-Xylulose. Xylitol + NAD+ <=> D-Xylulose + NADH + H+ (R01896, EC 1.1.1.14). Catalysed by L-iditol 2-dehydrogenase: SDH2b (100529206), 101738079, 733025.
Step 9: D-Xylulose <=> D-Xylulose 5-phosphate. ATP + D-Xylulose <=> ADP + D-Xylulose 5-phosphate (R01639, EC 2.7.1.17). Catalysed by xylulokinase: 101738077.

## beta-Oxidation, peroxisome, VLCFA (module M00861, complete in this genome)
Step 1: (6Z,9Z,12Z,15Z,18Z,21Z)-Tetracosahexaenoyl-CoA => (2E,6Z,9Z,12Z,15Z,18Z,21Z)-Tetracosaheptaenoyl-CoA. (6Z,9Z,12Z,15Z,18Z,21Z)-Tetracosahexaenoyl-CoA + Oxygen <=> (2E,6Z,9Z,12Z,15Z,18Z,21Z)-Tetracosaheptaenoyl-CoA + Hydrogen peroxide (R07934, EC 1.3.3.6). Catalysed by acyl-CoA oxidase: 101735662, 101743803, 101744100, 101744242, 101744386, 101744530, 101744675, Acox3.
Step 2: (2E,6Z,9Z,12Z,15Z,18Z,21Z)-Tetracosaheptaenoyl-CoA => (3R,6Z,9Z,12Z,15Z,18Z,21Z)-3-Hydroxytetracosahexaenoyl-CoA. (3R,6Z,9Z,12Z,15Z,18Z,21Z)-3-Hydroxytetracosahexaenoyl-CoA <=> (2E,6Z,9Z,12Z,15Z,18Z,21Z)-Tetracosaheptaenoyl-CoA + H2O (R07935, EC 4.2.1.119). Catalysed by (3R)-3-hydroxyacyl-CoA dehydrogenase / 3a,7a,12a-trihydroxy-5b-cholest-24-enoyl-CoA hydratase / enoyl-CoA hydratase 2: 101745499.
Step 3: (3R,6Z,9Z,12Z,15Z,18Z,21Z)-3-Hydroxytetracosahexaenoyl-CoA => (6Z,9Z,12Z,15Z,18Z,21Z)-3-Oxotetracosahexaenoyl-CoA. (3R,6Z,9Z,12Z,15Z,18Z,21Z)-3-Hydroxytetracosahexaenoyl-CoA + NAD+ <=> (6Z,9Z,12Z,15Z,18Z,21Z)-3-Oxotetracosahexaenoyl-CoA + NADH + H+ (R07936, EC 1.1.1.-). Catalysed by (3R)-3-hydroxyacyl-CoA dehydrogenase / 3a,7a,12a-trihydroxy-5b-cholest-24-enoyl-CoA hydratase / enoyl-CoA hydratase 2: 101745499.
Step 4: (6Z,9Z,12Z,15Z,18Z,21Z)-3-Oxotetracosahexaenoyl-CoA => (4Z,7Z,10Z,13Z,16Z,19Z)-Docosahexaenoyl-CoA. (4Z,7Z,10Z,13Z,16Z,19Z)-Docosahexaenoyl-CoA + Acetyl-CoA <=> CoA + (6Z,9Z,12Z,15Z,18Z,21Z)-3-Oxotetracosahexaenoyl-CoA (R07937, EC 2.3.1.176). Catalysed by sterol carrier protein 2: ScpX (692782).
Step 5: New starting compound: (6Z,9Z,12Z,15Z,18Z)-Tetracosapentaenoyl-CoA => (2E,6Z,9Z,12Z,15Z,18Z)-Tetracosahexaenoyl-CoA. (6Z,9Z,12Z,15Z,18Z)-Tetracosapentaenoyl-CoA + Oxygen <=> (2E,6Z,9Z,12Z,15Z,18Z)-Tetracosahexaenoyl-CoA + Hydrogen peroxide (R07950, EC 1.3.3.6). Catalysed by acyl-CoA oxidase: 101735662, 101743803, 101744100, 101744242, 101744386, 101744530, 101744675, Acox3.
Step 6: (2E,6Z,9Z,12Z,15Z,18Z)-Tetracosahexaenoyl-CoA => (3R,6Z,9Z,12Z,15Z,18Z)-3-Hydroxytetracosapentaenoyl-CoA. (3R,6Z,9Z,12Z,15Z,18Z)-3-Hydroxytetracosapentaenoyl-CoA <=> (2E,6Z,9Z,12Z,15Z,18Z)-Tetracosahexaenoyl-CoA + H2O (R07951, EC 4.2.1.119). Catalysed by (3R)-3-hydroxyacyl-CoA dehydrogenase / 3a,7a,12a-trihydroxy-5b-cholest-24-enoyl-CoA hydratase / enoyl-CoA hydratase 2: 101745499.
Step 7: (3R,6Z,9Z,12Z,15Z,18Z)-3-Hydroxytetracosapentaenoyl-CoA => (6Z,9Z,12Z,15Z,18Z)-3-Oxotetracosapentaenoyl-CoA. (3R,6Z,9Z,12Z,15Z,18Z)-3-Hydroxytetracosapentaenoyl-CoA + NAD+ <=> (6Z,9Z,12Z,15Z,18Z)-3-Oxotetracosapentaenoyl-CoA + NADH + H+ (R07952, EC 1.1.1.-). Catalysed by (3R)-3-hydroxyacyl-CoA dehydrogenase / 3a,7a,12a-trihydroxy-5b-cholest-24-enoyl-CoA hydratase / enoyl-CoA hydratase 2: 101745499.
Step 8: (6Z,9Z,12Z,15Z,18Z)-3-Oxotetracosapentaenoyl-CoA => (4Z,7Z,10Z,13Z,16Z)-Docosapentaenoyl-CoA. (4Z,7Z,10Z,13Z,16Z)-Docosapentaenoyl-CoA + Acetyl-CoA <=> CoA + (6Z,9Z,12Z,15Z,18Z)-3-Oxotetracosapentaenoyl-CoA (R07953, EC 2.3.1.176). Catalysed by sterol carrier protein 2: ScpX.

## Heme biosynthesis, animals and fungi, glycine => heme (module M00868, complete in this genome)
Step 1: Glycine <=> 5-Aminolevulinate. Succinyl-CoA + Glycine <=> 5-Aminolevulinate + CoA + CO2 (R00830, EC 2.3.1.37). Catalysed by 5-aminolevulinate synthase: Alas (101738292).
Step 2: 5-Aminolevulinate <=> Porphobilinogen. 2 5-Aminolevulinate <=> Porphobilinogen + 2 H2O (R00036, EC 4.2.1.24). Catalysed by porphobilinogen synthase: 110385631.
Step 3: Porphobilinogen <=> Hydroxymethylbilane. 4 Porphobilinogen + H2O <=> Hydroxymethylbilane + 4 Ammonia (R00084, EC 2.5.1.61). Catalysed by hydroxymethylbilane synthase: l(3)02640 (101736648).
Step 4: Hydroxymethylbilane <=> Uroporphyrinogen III. Hydroxymethylbilane <=> Uroporphyrinogen III + H2O (R03165, EC 4.2.1.75). Catalysed by uroporphyrinogen-III synthase: Uros1 (101737021).
Step 5: Uroporphyrinogen III <=> Coproporphyrinogen III. Uroporphyrinogen III <=> Coproporphyrinogen III + 4 CO2 (R03197, EC 4.1.1.37). Catalysed by uroporphyrinogen decarboxylase: Urod (101742739).
Step 6: Coproporphyrinogen III <=> Protoporphyrinogen IX. Coproporphyrinogen III + Oxygen <=> Protoporphyrinogen IX + 2 CO2 + 2 H2O (R03220, EC 1.3.3.3). Catalysed by coproporphyrinogen III oxidase: Coprox (692932).
Step 7: Protoporphyrinogen IX <=> Protoporphyrin. Protoporphyrinogen IX + 3 Oxygen <=> Protoporphyrin + 3 Hydrogen peroxide (R03222, EC 1.3.3.4). Catalysed by protoporphyrinogen/coproporphyrinogen III oxidase: Ppox (101740744).
